Oxidative Phosphorylation in Bifidobacterium adolescentis ATCC 15703
Subsystem of Bifidobacterium adolescentis ATCC 15703 (Lishijiagg/GEM_for_AI_training), a genome-scale metabolic model of Bifidobacterium adolescentis ATCC 15703. It holds 7 reactions and 7 genes.
The model file names no subsystems; reactions are grouped by the subsystem or pathway that their identifiers have in BiGG, VMH, KEGG or MetaCyc, so a group may be only a fragment of its pathway.

1. NAD(P) transhydrogenase (THD2), EC 1.6.1.1
   2 Proton [extracellular] + Nicotinamide adenine dinucleotide - reduced [cytosol] + Nicotinamide adenine dinucleotide phosphate [cytosol] => 2 Proton [cytosol] + Nicotinamide adenine dinucleotide [cytosol] + Nicotinamide adenine dinucleotide phosphate - reduced [cytosol]
   Genes: 367928.17.peg.779 and (367928.17.peg.777 or 367928.17.peg.778)

2. Cytochrome-c oxidase (2 protons) (CYO1b)
   2 Ferrocytochrome C + 2 Proton + 0.5 O2 => 2 Ferricytochrome c + Water  (cytosol)
   Genes: 367928.17.peg.605

3. Succinate dehyrdogenase (SUCD4)
   Flavin adenine dinucleotide reduced + Ubiquinone-8 <=> Flavin adenine dinucleotide oxidized + Ubiquinol-8 + Proton  (cytosol)
   Genes: 367928.17.peg.636 and 367928.17.peg.637

4. L-Lactate dehydrogenase (ubiquinone) (L_LACD2), EC 1.1.2.3
   L-lactate + Ubiquinone-8 => Pyruvate + Ubiquinol-8  (cytosol)
   Genes: 367928.17.peg.1204

5. L-Lactate dehydrogenase (menaquinone) (L_LACD3), EC 1.1.2.3
   L-lactate + Menaquinone 8 => Menaquinol 8 + Pyruvate  (cytosol)
   Genes: 367928.17.peg.1204

6. Succinate dehydrogenase (irreversible) (SUCDi)
   Ubiquinone-8 + Succinate => Fumarate + Ubiquinol-8  (cytosol)

7. Fumarate reductase (FRD7)
   Fumarate + Ubiquinol-8 => Ubiquinone-8 + Succinate  (cytosol)

Genes: 367928.17.peg.779, 367928.17.peg.777, 367928.17.peg.778, 367928.17.peg.605, 367928.17.peg.636, 367928.17.peg.637, 367928.17.peg.1204